One subsystem of AGORA2 Mycobacterium abscessus 3A 0119 R, a genome-scale metabolic model of Mycobacterium abscessus 3A 0119 R, version 2.01: 5 reactions and 9 genes.
Reactions are grouped by the subsystem they have in other AGORA2 strains.

reaction | equation | compartment | EC | gene rule | PMID
(5-Glutamyl)-peptide:amino-acid 5-glutamyltransferase | L-3-Cyanoalanine + L-glutamate + H+ ⇌ gamma-Glutamyl-beta-cyanoalanine + H2O | cytoplasm | 2.3.2.2 | HJ97_RS11980 or HJ97_RS22070 | -
(5-Glutamyl)-peptide:amino-acid 5-glutamyltransferase | L-3-Cyanoalanine + L-glutamate + 2 H+ → gamma-Glutamyl-3-aminopropiononitrile + CO2 + H2O | cytoplasm | 2.3.2.2 | HJ97_RS11980 or HJ97_RS22070 | -
Alanyl Aminopeptidase (Cys-Gly) | L-cysteinylglycine + H2O → L-cysteine + Glycine | cytoplasm | 3.4.11.1, 3.4.11.2, 3.4.11.23, 3.4.13.-, 3.4.13.18 | HJ97_RS09845 or HJ97_RS06810 or HJ97_RS00085 or HJ97_RS0125805 or HJ97_RS11730 or HJ97_RS17655 | -
Gamma-glutamyltransferase | L-cysteinylglycine + L-glutamate → Reduced glutathione + H2O | cytoplasm | 2.3.2.2 | HJ97_RS11980 or HJ97_RS22070 | -
Glutathione Peroxidase | 2 Reduced glutathione + Hydrogen peroxide → Oxidized glutathione + 2 H2O | cytoplasm | 1.11.1.9 | HJ97_RS22025 | -

Subsystem: Glutathione metabolism